EMBL GEMs Tessaracoccus massiliensis SIT6: genome-scale metabolic model of Tessaracoccus massiliensis SIT6
Built automatically with CarveMe from the RefSeq genome (Machado et al. 2018, PMID 30192979).

The model has 1244 reactions, 946 metabolites and 629 genes. Metabolites by compartment: cytosol 702, periplasm 129, extracellular space 115.
The model file names no subsystems; reactions are grouped by the subsystem or pathway that their identifiers have in BiGG, VMH, KEGG or MetaCyc, so a group may be only a fragment of its pathway.

Subsystems (reactions, genes):
- Exchange and demand reactions: 114, 0
- Cofactor and Prosthetic Group Biosynthesis: 100, 87
- Cell Envelope Biosynthesis: 97, 38
- Glycerophospholipid metabolism: 90, 11
- Alternate Carbon Metabolism: 79, 72
- Transport, Inner Membrane: 77, 34
- Nucleotide Salvage Pathway: 75, 46
- Transport: 62, 55
- Transport, Outer Membrane Porin: 34, 1
- Transport, extracellular: 33, 17
- Inorganic Ion Transport and Metabolism: 32, 14
- Membrane Lipid Metabolism: 26, 7
- Arginine and proline metabolism: 26, 19
- Glycolysis / Gluconeogenesis: 22, 32
- Purine and Pyrimidine Biosynthesis: 21, 24
- Tyrosine, Tryptophan, and Phenylalanine Metabolism: 19, 18
- Oxidative Phosphorylation: 19, 28
- Methionine Metabolism: 17, 15
- Valine, leucine, and isoleucine metabolism: 15, 11
- Folate Metabolism: 15, 9
- Reactions with no subsystem: 14, 7
- Threonine and Lysine Metabolism: 13, 16
- Pentose phosphate pathway: 13, 13
- Histidine metabolism: 11, 10
- Glycine and Serine Metabolism: 10, 10
- Murein Recycling: 9, 3
- Pyruvate metabolism: 9, 10
- Membrane Metabolism: 9, 1
- Citric Acid Cycle: 8, 12
- Redox Metabolism: 8, 8
- 4 hydroxyphenylacetate catabolism: 7, 4
- Cysteine Metabolism: 7, 9
- Transport, Outer Membrane: 5, 1
- Aromatic Compounds Degradation, B Ketoadipate pathway: 5, 1
- Nitrogen metabolism: 5, 4
- Starch and sucrose metabolism: 5, 5
- Murein Biosynthesis: 5, 3
- PHAs Metabolism: 4, 1
- Vitamins and Cofactor Biosynthesis: 4, 4
- Nucleotide Metabolism: 4, 4
- TCA cycle: 4, 7
- Alanine and Aspartate Metabolism: 4, 3
- Polyprenyl Metabolism: 4, 1
- Central Metabolism: 4, 8
- Galactose metabolism: 4, 2
- Glycine, serine, alanine, and threonine metabolism: 4, 4
- Carbohydrates and related molecules: 4, 1
- Anaplerotic Reactions: 4, 5
- Lipopolysaccharide Biosynthesis / Recycling: 4, 0
- Amino Acid Metabolism: 3, 4
- Methylglyoxal Metabolism: 3, 4
- Pyrimidine metabolism: 3, 3
- Fatty acid activation: 3, 2
- Fatty Acid Metabolism: 3, 1
- Aromatic Acid Breakdown: 2, 3
- Tyrosine metabolism: 2, 1
- Glycerolipid metabolism: 2, 3
- 1 2 Propanediol Catabolism: 2, 2
- Purine metabolism: 2, 1
- Energy Metabolism: 2, 0
- Glutamate metabolism: 2, 3
- Glyoxylate Metabolism: 2, 2
- Glyoxylate and dicarboxylate metabolism: 2, 1
- Channel-type facilitator: 2, 4
- Sugar Metabolism: 2, 2
- Sulfur metabolism: 2, 2
- Biomass and maintenance functions: 2, 3
- Gluconeogenesis: 2, 3
- Respiration: 2, 2
- Pentose and glucuronate interconversions: 2, 1
- Cofactor Metabolism: 2, 2
- Aminosugars metabolism: 1, 1
- Propanoate metabolism: 1, 1
- Nucleotides: 1, 1
- IMP Biosynthesis: 1, 3
- Ubiquinone Biosynthesis: 1, 1
- Coenzymes and prosthetic groups: 1, 1
- Alternate Carbon and Nitrogen source, Amines and Polyamines Metabolism: 1, 1
- Membrane bioenergetics: 1, 2
- Folate biosynthesis: 1, 0
- UTP/CTP de novo Synthesis: 1, 1
- Fatty Acid Degradation: 1, 1
- Fatty acid synthesis: 1, 0
- Fructose and mannose metabolism: 1, 1
- Respiratory chain: 1, 2
- Calvin cycle/Pentose phosphate pathway: 1, 0
- Butanoate metabolism: 1, 0
- Inositol phosphate metabolism: 1, 1
- Inositol Metabolism: 1, 1
- Nicotinate and nicotinamide metabolism: 1, 1
- NAD Metabolism: 1, 1
- CoA Biosynthesis: 1, 1
- Vitamin B6 metabolism: 1, 2
- Pyridoxine Metabolism: 1, 1
- Amino acids and related molecules: 1, 0
- PEP-dependent transporter: 1, 0
- Oxidoreduction of electron transfer metabolites: 1, 1
- Sulfur Cysteine and methionine metabolism: 1, 0
- Lipopolysaccharide biosynthesis: 1, 1
- Cofactor and Prosthetic Group Metabolism: 1, 3
- Thiamine metabolism: 1, 1
- Aminosugar metabolism: 1, 2

Biomass reaction Biomass reaction: 0.000215957 10-Formyltetrahydrofolate + 0.497466 L-Alanine + 0.000215957 S-Adenosyl-L-methionine + 0.286451 L-Arginine + 0.233442 L-Asparagine + 0.233442 L-Aspartate + 52.4155 ATP + 0.00504062 Calcium + 0.00504062 Chloride + 0.000557809 Coenzyme A + 9.68419e-05 Co2+ + 0.129292 CTP + 0.000686609 Cu2+ + 0.0886878 L-Cysteine + 0.0253397 DATP + 0.0261638 DCTP + 0.0261638 DGTP + 0.0253397 DTTP + 0.000215957 Flavin adenine dinucleotide oxidized + 0.00650293 Fe2+ + 0.00756142 Fe3+ + 0.254849 L-Glutamine + 0.254849 L-Glutamate + 0.59329 Glycine + 0.208303 GTP + 47.0666 H2O + 0.0917461 L-Histidine + 0.281354 L-Isoleucine + 0.189029 Potassium + 0.436303 L-Leucine + 0.332324 L-Lysine + 0.148832 L-Methionine + 0.00840103 Magnesium + 0.000215957 5,10-Methylenetetrahydrofolate + 0.000669178 Mn2+ + 9.68419e-05 Menaquinol 8 + 0.00177318 Nicotinamide adenine dinucleotide + 0.000432883 Nicotinamide adenine dinucleotide phosphate + 0.179414 L-Phenylalanine + 0.214074 L-Proline + 0.000215957 Pyridoxal 5'-phosphate + 0.000215957 Riboflavin + 0.208977 L-Serine + 0.004201 Sulfate + 0.000215957 5,6,7,8-Tetrahydrofolate + 0.000215957 Thiamine diphosphate + 0.245675 L-Threonine + 0.0550478 L-Tryptophan + 0.133541 L-Tyrosine + 0.0968419 Undecaprenyl-diphospho-N-acetylmuramoyl-(N-acetylglucosamine)-L-ala-D-glu-meso-2,6-diaminopimeloyl-D-ala-D-ala + 0.139553 UTP + 0.409798 L-Valine + 0.000330231 Zinc => 52.2462 ADP + 52.2462 H+ + 52.242 Phosphate + 0.749462 Diphosphate